Lactobacillus fermentum strain HFB3 (Tjmoutinho/Lactobacillus): Fructose and mannose metabolism
Organism: Limosilactobacillus fermentum
4 reactions and 6 genes.
The model file names no subsystems; reactions are grouped by the subsystem or pathway that their identifiers have in BiGG, VMH, KEGG or MetaCyc, so a group may be only a fragment of its pathway.

- ATP + D-Glyceraldehyde <=> ADP + H+ + Glyceraldehyde3-phosphate in the cytosol. ATP:D-glyceraldehyde 3-phosphotransferase (EC 2.7.1.28), encoded by 1613__SBML_DOTSBML_DOT__peg.2414 or 1613__SBML_DOTSBML_DOT__peg.2415 or 1613__SBML_DOTSBML_DOT__peg.2416.
- ATP + D-Fructose <=> ADP + H+ + D-fructose-1-phosphate in the cytosol. ATP:D-fructose 1-phosphotransferase (EC 2.7.1.3), encoded by 1613__SBML_DOTSBML_DOT__peg.1599.
- ATP + D-fructose-1-phosphate <=> ADP + H+ + D-fructose-1,6-bisphosphate in the cytosol. ATP:D-fructose-1-phosphate 6-phosphotransferase (EC 2.7.1.56), encoded by 1613__SBML_DOTSBML_DOT__peg.1235.
- L-Rhamnulose 1-phosphate <=> Glycerone-phosphate + L-Lactaldehyde in the cytosol. L-Rhamnulose-1-phosphate lactaldehyde-lyase (EC 4.1.2.19), encoded by 1613__SBML_DOTSBML_DOT__peg.1180.

Genes: 1613__SBML_DOTSBML_DOT__peg.2414, 1613__SBML_DOTSBML_DOT__peg.2415, 1613__SBML_DOTSBML_DOT__peg.2416, 1613__SBML_DOTSBML_DOT__peg.1235, 1613__SBML_DOTSBML_DOT__peg.1599, 1613__SBML_DOTSBML_DOT__peg.1180